flavin biosynthesis I (bacteria and plants) in an organism or community that the file does not name
Subsystem of Oscillatoria-nigro-viridis (paromita98/RECONSTRUCTION-OF-GENOME-SCALE-METABOLIC-MODEL), a genome-scale metabolic model of an organism or community that the file does not name. It holds 10 reactions and 3 genes.

reaction | equation | compartment | EC | gene rule | PMID
rxn00300_c0: GTP 7,8-8,9-dihydrolase (diphosphate-forming) | 3 H2O + GTP → PPi + 3 H+ + Formate + 2,5-Diamino-6-(5'-phosphoribosylamino)-4-pyrimidineone | cytosol | 3.5.4.25 | NC_019729_1_6769819_6771420 | -
rxn02475_c0: 2,5-Diamino-6-hydroxy-4-(5-phosphoribosylamino)-pyrimidine 2-aminohydrolase | H2O + H+ + 2,5-Diamino-6-(5'-phosphoribosylamino)-4-pyrimidineone → NH3 + 5-Amino-6--5-phosphoribosylaminouracil | cytosol | 3.5.4.26 | NC_019729_1_2073899_2072826 | -
rxn02474_c0: 5-amino-6-(5-phosphoribitylamino)uracil:NADP+ 1'-oxidoreductase | NADP + 5-Amino-6--5-phosphoribitylaminouracil ⇌ H+ + NADPH + 5-Amino-6--5-phosphoribosylaminouracil | cytosol | 1.1.1.193 | NC_019729_1_2073899_2072826 | -
rxn05040_c0: D-ribulose 5-phosphate formate-lyase (L-3,4-dihydroxybutan-2-one 4-phosphate-forming) | D-Ribulose5-phosphate → H+ + Formate + 3-4-dihydroxy-2-butanone4-phosphate | cytosol | 4.1.99.12 | NC_019729_1_6769819_6771420 | -
rxn03080_c0: 5-amino-6-(D-ribitylamino)uracil butanedionetransferase | 4--1-D-Ribitylamino-5-aminouracil + 3-4-dihydroxy-2-butanone4-phosphate ⇌ 2 H2O + Phosphate + H+ + 6-7-Dimethyl-8--1-D-ribityllumazine | cytosol | 2.5.1.78 | - | -
rxn00048_c0: 6,7-Dimethyl-8-(1-D-ribityl)lumazine:6,7-dimethyl-8-(1-D-ribityl)lumazine 2,3-butanediyltransferase | H+ + 2 6-7-Dimethyl-8--1-D-ribityllumazine → Riboflavin + 4--1-D-Ribitylamino-5-aminouracil | cytosol | 2.5.1.9 | - | -
rxn00392_c0: ATP:riboflavin 5'-phosphotransferase | Riboflavin + ATP → H+ + ADP + FMN | cytosol | 2.7.1.26 | NC_019729_1_3376990_3377853 | -
rxn00122_c0: ATP:FMN adenylyltransferase | ATP + FMN ⇌ PPi + FAD | cytosol | 2.7.7.2 | NC_019729_1_3376990_3377853 | -
rxn10506_c0: 2,5-diamino-6-ribitylamino-4(3H)-pyrimidinone 5'-phosphate deaminase | H2O + H+ + 2,5-diamino-6-ribitylamino-4(3H)-pyrimidinone 5'-phosphate → NH3 + 5-Amino-6--5-phosphoribitylaminouracil | cytosol | 3.5.4.26 | NC_019729_1_2073899_2072826 | -
rxn05039_c0: pyrimidine phosphatase | H2O + 5-Amino-6--5-phosphoribitylaminouracil → Phosphate + 4--1-D-Ribitylamino-5-aminouracil | cytosol | 3.1.3.104 | - | -

Genes: NC_019729_1_3376990_3377853, NC_019729_1_6769819_6771420, NC_019729_1_2073899_2072826